AGORA2 Acinetobacter baumannii OIFC098: Drug metabolism
Organism: Acinetobacter baumannii OIFC098
6 reactions and 2 genes.

- Chloramphenicol + H+ + NADPH ⇌ H2O + NADP+ + Nitrosochloramphenicol in the cytosol. Chloramphenicol Microbiota nitroreduction, encoded by 903902.3.118.peg or 903902.3.3089.peg.
- 4 H+ [cytosol] + 0.5 O2 [cytosol] + Ubiquinol-8 [cytosol] → H2O [cytosol] + 4 H+ [periplasm] + Ubiquinone-8 [cytosol]. Cytochrome Cbb3 oxidase (Ubiquinol), periplasmatic, no gene assigned.
- Clonazepam + 3 H+ + 3 NADPH ⇌ 7-Aminoclonazepam + 2 H2O + 3 NADP+ in the cytosol. Clonazepam Microbiota nitroreduction, encoded by 903902.3.118.peg or 903902.3.3089.peg.
- ATP [cytosol] + H2O [cytosol] + potassium [periplasm] → ADP [cytosol] + H+ [periplasm] + potassium [cytosol] + phosphate [cytosol]. H+/K+ Gastric/Non-Gastric P-ATPase And ABC ATPase, periplasmatic (EC 3.6.3.10, 3.6.3.12), no gene assigned.
- 3 H+ + 3 NADPH + Nitrazepam, Benzalin, Neozepam ⇌ 7-Amino Nitrozepam + 2 H2O + 3 NADP+ in the cytosol. Nitrazepam Microbiota nitroreduction, encoded by 903902.3.118.peg or 903902.3.3089.peg.
- 2 H+ [periplasm] + NADH [cytosol] + NADP+ [cytosol] → 2 H+ [cytosol] + NAD+ [cytosol] + NADPH [cytosol]. NAD(P) transhydrogenase, periplasmatic (EC 1.6.1.1), no gene assigned.